A KEGG organism pathway
Organism: Pseudomonas sp. ML2-2023-3 (Prokaryotes > Bacteria > other Gammaproteobacteria > Pseudomonas)
Projected from a reference pathway through KEGG orthologs, so not all of it need apply to this organism.
Only part of this genome's gene assignments is listed here.

Reaction sequence 1 (genes listed for only part of it):
1) Pyruvate => (S)-2-Acetolactate. (S)-2-Acetolactate + CO2 <=> 2 Pyruvate (R00226, EC 2.2.1.6). Catalysed by acetolactate synthase I/III small subunit: ilvN (V6P94_23700).
2) (S)-2-Acetolactate <=> 3-Hydroxy-3-methyl-2-oxobutanoic acid (R05071, EC 1.1.1.86). Catalysed by ketol-acid reductoisomerase: ilvC (V6P94_23695).
3) 3-Hydroxy-3-methyl-2-oxobutanoic acid => (R)-2,3-Dihydroxy-3-methylbutanoate. (R)-2,3-Dihydroxy-3-methylbutanoate + NADP+ <=> 3-Hydroxy-3-methyl-2-oxobutanoic acid + NADPH + H+ (R04440, EC 1.1.1.86). Catalysed by ketol-acid reductoisomerase: ilvC.
  Alternative to steps 2-3: (S)-2-Acetolactate => (R)-2,3-Dihydroxy-3-methylbutanoate. (R)-2,3-Dihydroxy-3-methylbutanoate + NADP+ <=> (S)-2-Acetolactate + NADPH + H+ (R04439, EC 1.1.1.86). Catalysed by ketol-acid reductoisomerase: ilvC.
4) (R)-2,3-Dihydroxy-3-methylbutanoate => 3-Methyl-2-oxobutanoic acid. (R)-2,3-Dihydroxy-3-methylbutanoate <=> 3-Methyl-2-oxobutanoic acid + H2O (R04441, EC 4.2.1.9). Catalysed by dihydroxy-acid dehydratase: ilvD (V6P94_04305).
5) 3-Methyl-2-oxobutanoic acid <=> L-Valine. Reaction R01214.
6) New starting compound: 2-Oxobutanoate => (S)-2-Aceto-2-hydroxybutanoate. Pyruvate + 2-Oxobutanoate <=> (S)-2-Aceto-2-hydroxybutanoate + CO2 (R08648, EC 2.2.1.6). Catalysed by acetolactate synthase I/III small subunit: ilvN.
7) (S)-2-Aceto-2-hydroxybutanoate <=> (R)-3-Hydroxy-3-methyl-2-oxopentanoate (R05069, EC 1.1.1.86). Catalysed by ketol-acid reductoisomerase: ilvC.
8) (R)-3-Hydroxy-3-methyl-2-oxopentanoate => (R)-2,3-Dihydroxy-3-methylpentanoate. (R)-2,3-Dihydroxy-3-methylpentanoate + NADP+ <=> (R)-3-Hydroxy-3-methyl-2-oxopentanoate + NADPH + H+ (R05068, EC 1.1.1.86). Catalysed by ketol-acid reductoisomerase: ilvC.
9) (R)-2,3-Dihydroxy-3-methylpentanoate => (S)-3-Methyl-2-oxopentanoic acid. (R)-2,3-Dihydroxy-3-methylpentanoate <=> (S)-3-Methyl-2-oxopentanoic acid + H2O (R05070, EC 4.2.1.9). Catalysed by dihydroxy-acid dehydratase: ilvD.
10) (S)-3-Methyl-2-oxopentanoic acid <=> L-Isoleucine. Reaction R02199.

Reaction sequence 2 (genes listed for only part of it):
1) L-Aspartate => 4-Phospho-L-aspartate. Reaction R00480.
2) 4-Phospho-L-aspartate => L-Aspartate 4-semialdehyde. L-Aspartate 4-semialdehyde + Orthophosphate + NADP+ <=> 4-Phospho-L-aspartate + NADPH + H+ (R02291, EC 1.2.1.11). Catalysed by aspartate-semialdehyde dehydrogenase: asd (V6P94_13265).
3) L-Aspartate 4-semialdehyde => (2S,4S)-4-Hydroxy-2,3,4,5-tetrahydrodipicolinate. L-Aspartate 4-semialdehyde + Pyruvate <=> (2S,4S)-4-Hydroxy-2,3,4,5-tetrahydrodipicolinate + H2O (R10147, EC 4.3.3.7). Catalysed by 4-hydroxy-tetrahydrodipicolinate synthase: dapA (V6P94_16105).
4) (2S,4S)-4-Hydroxy-2,3,4,5-tetrahydrodipicolinate => 2,3,4,5-Tetrahydrodipicolinate. 2,3,4,5-Tetrahydrodipicolinate + NAD+ + H2O <=> (2S,4S)-4-Hydroxy-2,3,4,5-tetrahydrodipicolinate + NADH + H+ (R04198, EC 1.17.1.8). Catalysed by 4-hydroxy-tetrahydrodipicolinate reductase: dapB (V6P94_23935). Alternatively: 2,3,4,5-Tetrahydrodipicolinate + NADP+ + H2O <=> (2S,4S)-4-Hydroxy-2,3,4,5-tetrahydrodipicolinate + NADPH + H+ (R04199, EC 1.17.1.8). Catalysed by 4-hydroxy-tetrahydrodipicolinate reductase: dapB.
5) 2,3,4,5-Tetrahydrodipicolinate => N-Succinyl-2-L-amino-6-oxoheptanedioate. Succinyl-CoA + 2,3,4,5-Tetrahydrodipicolinate + H2O <=> CoA + N-Succinyl-2-L-amino-6-oxoheptanedioate (R04365, EC 2.3.1.117). Catalysed by 2,3,4,5-tetrahydropyridine-2,6-dicarboxylate N-succinyltransferase: dapD (V6P94_22240).
6) N-Succinyl-2-L-amino-6-oxoheptanedioate => N-Succinyl-LL-2,6-diaminoheptanedioate. N-Succinyl-LL-2,6-diaminoheptanedioate + 2-Oxoglutarate <=> N-Succinyl-2-L-amino-6-oxoheptanedioate + L-Glutamate (R04475, EC 2.6.1.17). Catalysed by acetylornithine/N-succinyldiaminopimelate aminotransferase: V6P94_05130; N-succinyldiaminopimelate aminotransferase: dapC (V6P94_22225).
7) N-Succinyl-LL-2,6-diaminoheptanedioate => LL-2,6-Diaminoheptanedioate. N-Succinyl-LL-2,6-diaminoheptanedioate + H2O <=> Succinate + LL-2,6-Diaminoheptanedioate (R02734, EC 3.5.1.18). Catalysed by succinyl-diaminopimelate desuccinylase: dapE (V6P94_22265).
8) LL-2,6-Diaminoheptanedioate <=> meso-2,6-Diaminoheptanedioate (R02735, EC 5.1.1.7). Catalysed by diaminopimelate epimerase: dapF (V6P94_03610).
9) meso-2,6-Diaminoheptanedioate => L-Lysine. Reaction R00451.

Reaction sequence 3 (genes listed for only part of it):
1) 5-Phospho-alpha-D-ribose 1-diphosphate => 1-(5-Phospho-D-ribosyl)-ATP. 1-(5-Phospho-D-ribosyl)-ATP + Diphosphate <=> ATP + 5-Phospho-alpha-D-ribose 1-diphosphate (R01071, EC 2.4.2.17). Catalysed by ATP phosphoribosyltransferase: hisG (V6P94_23075).
2) 1-(5-Phospho-D-ribosyl)-ATP => Phosphoribosyl-AMP. Reaction R04035.
3) Phosphoribosyl-AMP => 5-(5-Phospho-D-ribosylaminoformimino)-1-(5-phosphoribosyl)-imidazole-4-carboxamide. Phosphoribosyl-AMP + H2O <=> 5-(5-Phospho-D-ribosylaminoformimino)-1-(5-phosphoribosyl)-imidazole-4-carboxamide (R04037, EC 3.5.4.19). Catalysed by phosphoribosyl-AMP cyclohydrolase: hisI (V6P94_01500).
4) 5-(5-Phospho-D-ribosylaminoformimino)-1-(5-phosphoribosyl)-imidazole-4-carboxamide <=> N-(5'-Phospho-D-1'-ribulosylformimino)-5-amino-1-(5''-phospho-D-ribosyl)-4-imidazolecarboxamide (R04640, EC 5.3.1.16). Catalysed by phosphoribosylformimino-5-aminoimidazole carboxamide ribotide isomerase: hisA (V6P94_01810).
5) N-(5'-Phospho-D-1'-ribulosylformimino)-5-amino-1-(5''-phospho-D-ribosyl)-4-imidazolecarboxamide => D-erythro-1-(Imidazol-4-yl)glycerol 3-phosphate. N-(5'-Phospho-D-1'-ribulosylformimino)-5-amino-1-(5''-phospho-D-ribosyl)-4-imidazolecarboxamide + L-Glutamine <=> D-erythro-1-(Imidazol-4-yl)glycerol 3-phosphate + 1-(5'-Phosphoribosyl)-5-amino-4-imidazolecarboxamide + L-Glutamate (R04558, EC 4.3.2.10). Catalysed by imidazole glycerol-phosphate synthase subunit HisF: hisF (V6P94_01805); imidazole glycerol-phosphate synthase subunit HisH: hisH (V6P94_01820).
6) D-erythro-1-(Imidazol-4-yl)glycerol 3-phosphate => 3-(Imidazol-4-yl)-2-oxopropyl phosphate. D-erythro-1-(Imidazol-4-yl)glycerol 3-phosphate <=> 3-(Imidazol-4-yl)-2-oxopropyl phosphate + H2O (R03457, EC 4.2.1.19). Catalysed by imidazoleglycerol-phosphate dehydratase: hisB (V6P94_01825).
7) 3-(Imidazol-4-yl)-2-oxopropyl phosphate => L-Histidinol phosphate. L-Histidinol phosphate + 2-Oxoglutarate <=> 3-(Imidazol-4-yl)-2-oxopropyl phosphate + L-Glutamate (R03243, EC 2.6.1.9). Catalysed by histidinol-phosphate aminotransferase: hisC (V6P94_11555), hisC (V6P94_23065).
8) L-Histidinol phosphate => L-Histidinol. Reaction R03013.
9) L-Histidinol => L-Histidinal. L-Histidinol + NAD+ <=> L-Histidinal + NADH + H+ (R03012, EC 1.1.1.23). Catalysed by histidinol dehydrogenase: hisD (V6P94_23070).
10) L-Histidinal => L-Histidine. L-Histidinal + H2O + NAD+ <=> L-Histidine + NADH + H+ (R01163, EC 1.1.1.23). Catalysed by histidinol dehydrogenase: hisD.

Reaction sequence 4 (genes listed for only part of it):
1) Phosphoenolpyruvate + D-Erythrose 4-phosphate => 2-Dehydro-3-deoxy-D-arabino-heptonate 7-phosphate. Phosphoenolpyruvate + D-Erythrose 4-phosphate + H2O <=> 2-Dehydro-3-deoxy-D-arabino-heptonate 7-phosphate + Orthophosphate (R01826, EC 2.5.1.54). Catalysed by 3-deoxy-7-phosphoheptulonate synthase: V6P94_10190.
2) 2-Dehydro-3-deoxy-D-arabino-heptonate 7-phosphate => 3-Dehydroquinate. 2-Dehydro-3-deoxy-D-arabino-heptonate 7-phosphate <=> 3-Dehydroquinate + Orthophosphate (R03083, EC 4.2.3.4). Catalysed by 3-dehydroquinate synthase: aroB (V6P94_01380).
3) 3-Dehydroquinate => 3-Dehydroshikimate. 3-Dehydroquinate <=> 3-Dehydroshikimate + H2O (R03084, EC 4.2.1.10). Catalysed by 3-dehydroquinate dehydratase II: aroQ (V6P94_00325).
4) 3-Dehydroshikimate => Shikimate. Reaction R02413.
5) Shikimate => Shikimate 3-phosphate. ATP + Shikimate <=> ADP + Shikimate 3-phosphate (R02412, EC 2.7.1.71). Catalysed by shikimate kinase: aroK (V6P94_01385).
6) Shikimate 3-phosphate => 5-O-(1-Carboxyvinyl)-3-phosphoshikimate. Reaction R03460.
7) 5-O-(1-Carboxyvinyl)-3-phosphoshikimate => Chorismate. 5-O-(1-Carboxyvinyl)-3-phosphoshikimate <=> Chorismate + Orthophosphate (R01714, EC 4.2.3.5). Catalysed by chorismate synthase: aroC (V6P94_19250).

Reaction sequence 5:
1) L-Glutamate => N-Acetyl-L-glutamate. Acetyl-CoA + L-Glutamate <=> CoA + N-Acetyl-L-glutamate (R00259, EC 2.3.1.1). Catalysed by amino-acid N-acetyltransferase: argA (V6P94_01685).
2) N-Acetyl-L-glutamate => N-Acetyl-L-glutamate 5-phosphate. ATP + N-Acetyl-L-glutamate <=> ADP + N-Acetyl-L-glutamate 5-phosphate (R02649, EC 2.7.2.8). Catalysed by acetylglutamate kinase: argB (V6P94_03810).
3) N-Acetyl-L-glutamate 5-phosphate => N-Acetyl-L-glutamate 5-semialdehyde. N-Acetyl-L-glutamate 5-semialdehyde + Orthophosphate + NADP+ <=> N-Acetyl-L-glutamate 5-phosphate + NADPH + H+ (R03443, EC 1.2.1.38). Catalysed by N-acetyl-gamma-glutamyl-phosphate reductase: argC (V6P94_05505).
4) N-Acetyl-L-glutamate 5-semialdehyde => N-Acetylornithine. N-Acetylornithine + 2-Oxoglutarate <=> N-Acetyl-L-glutamate 5-semialdehyde + L-Glutamate (R02283, EC 2.6.1.11). Catalysed by acetylornithine/N-succinyldiaminopimelate aminotransferase: V6P94_05130.
5) N-Acetylornithine => L-Ornithine. N-Acetylornithine + H2O <=> Acetate + L-Ornithine (R00669, EC 3.5.1.16). Catalysed by acetylornithine deacetylase: argE (V6P94_01690), argE (V6P94_13995).

Reaction sequence 6 (genes listed for only part of it):
1) Glycerone phosphate <=> D-Glyceraldehyde 3-phosphate. D-Glyceraldehyde 3-phosphate <=> Glycerone phosphate (R01015, EC 5.3.1.1). Catalysed by triosephosphate isomerase (TIM): tpiA (V6P94_23890).
2) D-Glyceraldehyde 3-phosphate <=> 3-Phospho-D-glyceroyl phosphate. D-Glyceraldehyde 3-phosphate + Orthophosphate + NAD+ <=> 3-Phospho-D-glyceroyl phosphate + NADH + H+ (R01061, EC 1.2.1.12). Catalysed by glyceraldehyde 3-phosphate dehydrogenase (phosphorylating): V6P94_10420, gap (V6P94_21755).
3) 3-Phospho-D-glyceroyl phosphate <=> 3-Phospho-D-glycerate. Reaction R01512.
4) 3-Phospho-D-glycerate <=> 2-Phospho-D-glycerate. 2-Phospho-D-glycerate <=> 3-Phospho-D-glycerate (R01518, EC 5.4.2.12). Catalysed by 2,3-bisphosphoglycerate-independent phosphoglycerate mutase: gpmI (V6P94_01780).
5) 2-Phospho-D-glycerate <=> Phosphoenolpyruvate. 2-Phospho-D-glycerate <=> Phosphoenolpyruvate + H2O (R00658, EC 4.2.1.11). Catalysed by enolase 1/2/3: eno (V6P94_22110).
6) Phosphoenolpyruvate => Pyruvate. ATP + Pyruvate <=> ADP + Phosphoenolpyruvate (R00200, EC 2.7.1.40). Catalysed by pyruvate kinase: pyk (V6P94_21105).

Reaction sequence 7:
1) D-Fructose 6-phosphate + D-Glyceraldehyde 3-phosphate <=> D-Erythrose 4-phosphate + D-Xylulose 5-phosphate (R01067, EC 2.2.1.1). Catalysed by transketolase: tkt (V6P94_04690).
2) D-Erythrose 4-phosphate + D-Fructose 6-phosphate <=> Sedoheptulose 7-phosphate + D-Glyceraldehyde 3-phosphate. Sedoheptulose 7-phosphate + D-Glyceraldehyde 3-phosphate <=> D-Erythrose 4-phosphate + D-Fructose 6-phosphate (R08575, EC 2.2.1.2). Catalysed by transaldolase: tal (V6P94_13005).
3) Sedoheptulose 7-phosphate + D-Glyceraldehyde 3-phosphate <=> D-Ribose 5-phosphate + D-Xylulose 5-phosphate (R01641, EC 2.2.1.1). Catalysed by transketolase: tkt.
4) D-Xylulose 5-phosphate <=> D-Ribulose 5-phosphate. D-Ribulose 5-phosphate <=> D-Xylulose 5-phosphate (R01529, EC 5.1.3.1). Catalysed by ribulose-phosphate 3-epimerase: rpe (V6P94_05425).
5) D-Ribulose 5-phosphate <=> D-Ribose 5-phosphate. D-Ribose 5-phosphate <=> D-Ribulose 5-phosphate (R01056, EC 5.3.1.6). Catalysed by ribose 5-phosphate isomerase A: rpiA (V6P94_04190).

Reaction sequence 8 (genes listed for only part of it):
1) Chorismate => Anthranilate. Chorismate + Ammonia <=> Anthranilate + Pyruvate + H2O (R00985, EC 4.1.3.27). Catalysed by anthranilate synthase component I: trpE (V6P94_05435). Alternatively: Chorismate + L-Glutamine <=> Anthranilate + Pyruvate + L-Glutamate (R00986, EC 4.1.3.27). Catalysed by anthranilate synthase component I: trpE.
2) Anthranilate => N-(5-Phospho-D-ribosyl)anthranilate. Reaction R01073.
3) N-(5-Phospho-D-ribosyl)anthranilate => 1-(2-Carboxyphenylamino)-1-deoxy-D-ribulose 5-phosphate. Reaction R03509.
4) 1-(2-Carboxyphenylamino)-1-deoxy-D-ribulose 5-phosphate => Indoleglycerol phosphate. 1-(2-Carboxyphenylamino)-1-deoxy-D-ribulose 5-phosphate <=> Indoleglycerol phosphate + CO2 + H2O (R03508, EC 4.1.1.48). Catalysed by indole-3-glycerol phosphate synthase: trpC (V6P94_05455).
5) Indoleglycerol phosphate => L-Tryptophan. L-Serine + Indoleglycerol phosphate <=> L-Tryptophan + D-Glyceraldehyde 3-phosphate + H2O (R02722, EC 4.2.1.20). Catalysed by tryptophan synthase alpha chain: trpA (V6P94_03370).

Reaction sequence 9:
1) 3-Phospho-D-glycerate <=> 3-Phosphonooxypyruvate. 3-Phospho-D-glycerate + NAD+ <=> 3-Phosphonooxypyruvate + NADH + H+ (R01513, EC 1.1.1.95). Catalysed by D-3-phosphoglycerate dehydrogenase / 2-oxoglutarate reductase: serA (V6P94_03455).
2) 3-Phosphonooxypyruvate <=> O-Phospho-L-serine. O-Phospho-L-serine + 2-Oxoglutarate <=> 3-Phosphonooxypyruvate + L-Glutamate (R04173, EC 2.6.1.52). Catalysed by phosphoserine aminotransferase: serC (V6P94_11545).
3) O-Phospho-L-serine => L-Serine. O-Phospho-L-serine + H2O <=> L-Serine + Orthophosphate (R00582, EC 3.1.3.3). Catalysed by phosphoserine phosphatase: serB (V6P94_00870).

Reaction sequence 10:
1) Chorismate <=> Prephenate (R01715, EC 5.4.99.5). Catalysed by chorismate mutase / prephenate dehydratase: pheA (V6P94_11550).
2) Prephenate => Phenylpyruvate. Prephenate <=> Phenylpyruvate + H2O + CO2 (R01373, EC 4.2.1.51). Catalysed by chorismate mutase / prephenate dehydratase: pheA.
3) Phenylpyruvate => L-Phenylalanine. L-Phenylalanine + 2-Oxoglutarate <=> Phenylpyruvate + L-Glutamate (R00694, EC 2.6.1.57, 2.6.1.9). Catalysed by histidinol-phosphate aminotransferase: hisC; aromatic-amino-acid transaminase: V6P94_17805.

Reaction sequence 11:
1) Carbamoyl phosphate + L-Ornithine => L-Citrulline. Carbamoyl phosphate + L-Ornithine <=> Orthophosphate + L-Citrulline (R01398, EC 2.1.3.3). Catalysed by ornithine carbamoyltransferase: argF (V6P94_08280).
2) L-Citrulline + L-Aspartate => N-(L-Arginino)succinate. ATP + L-Citrulline + L-Aspartate <=> AMP + Diphosphate + N-(L-Arginino)succinate (R01954, EC 6.3.4.5). Catalysed by argininosuccinate synthase: V6P94_08320.
3) N-(L-Arginino)succinate => L-Arginine + Fumarate. N-(L-Arginino)succinate <=> Fumarate + L-Arginine (R01086, EC 4.3.2.1). Catalysed by argininosuccinate lyase: argH (V6P94_02490).

Reaction sequence 12 (genes listed for only part of it):
1) Oxaloacetate + Acetyl-CoA => Citrate. Citrate + CoA <=> Acetyl-CoA + H2O + Oxaloacetate (R00351, EC 2.3.3.1, 2.3.3.5). Catalysed by citrate synthase: gltA (V6P94_11125); 2-methylcitrate synthase: prpC (V6P94_09390).
2) Citrate => Isocitrate. Citrate <=> cis-Aconitate + H2O (R01325, EC 4.2.1.3). Catalysed by aconitate hydratase 2 / 2-methylisocitrate dehydratase: acnB (V6P94_20815); aconitate hydratase A / 2-methylisocitrate dehydratase: acnA (V6P94_12195). Then: Isocitrate <=> cis-Aconitate + H2O (R01900, EC 4.2.1.3). Catalysed by aconitate hydratase 2 / 2-methylisocitrate dehydratase: acnB; aconitate hydratase A / 2-methylisocitrate dehydratase: acnA. Alternatively: Citrate <=> Isocitrate (R01324, EC 4.2.1.3). Catalysed by aconitate hydratase 2 / 2-methylisocitrate dehydratase: acnB; aconitate hydratase A / 2-methylisocitrate dehydratase: acnA.
3) Isocitrate => 2-Oxoglutarate. Reaction R01899 then R00268 or R00267 or R00709.

Reaction sequence 13 (genes listed for only part of it):
1) L-Glutamate => L-Glutamyl 5-phosphate. ATP + L-Glutamate <=> ADP + L-Glutamyl 5-phosphate (R00239, EC 2.7.2.11). Catalysed by glutamate 5-kinase: proB (V6P94_06895).
2) L-Glutamyl 5-phosphate => L-Glutamate 5-semialdehyde. Reaction R03313.
3) L-Glutamate 5-semialdehyde => (S)-1-Pyrroline-5-carboxylate. L-Glutamate 5-semialdehyde <=> (S)-1-Pyrroline-5-carboxylate + H2O (R03314). Non-enzymatic.
4) (S)-1-Pyrroline-5-carboxylate => L-Proline. L-Proline + NADP+ <=> (S)-1-Pyrroline-5-carboxylate + NADPH + H+ (R01251, EC 1.5.1.2). Catalysed by pyrroline-5-carboxylate reductase: proC (V6P94_04470).

Reaction sequence 14 (genes listed for only part of it):
1) L-Aspartate => 4-Phospho-L-aspartate. Reaction R00480.
2) 4-Phospho-L-aspartate => L-Aspartate 4-semialdehyde. Reaction R02291 (asd), as in step 2 of reaction sequence 2.
3) L-Aspartate 4-semialdehyde => L-Homoserine. L-Homoserine + NAD+ <=> L-Aspartate 4-semialdehyde + NADH + H+ (R01773, EC 1.1.1.3). Catalysed by homoserine dehydrogenase: V6P94_22485. Alternatively: L-Homoserine + NADP+ <=> L-Aspartate 4-semialdehyde + NADPH + H+ (R01775, EC 1.1.1.3). Catalysed by homoserine dehydrogenase: V6P94_22485.
4) L-Homoserine => O-Succinyl-L-homoserine. Reaction R01777.
5) O-Succinyl-L-homoserine => L-Cystathionine. Reaction R03260.
6) From the product of step 3: L-Homoserine => O-Phospho-L-homoserine. Reaction R01771.
7) O-Phospho-L-homoserine => L-Cystathionine. Reaction R13363.
8) L-Cystathionine => L-Homocysteine. L-Cystathionine + H2O <=> L-Homocysteine + Ammonia + Pyruvate (R01286, EC 4.4.1.13). Catalysed by cysteine-S-conjugate beta-lyase: metC (V6P94_19105).
9) L-Homocysteine => L-Methionine. 5-Methyltetrahydrofolate + L-Homocysteine <=> Tetrahydrofolate + L-Methionine (R00946, EC 2.1.1.13). Catalysed by 5-methyltetrahydrofolate--homocysteine methyltransferase: metH (V6P94_14285). Alternatively: 5-Methyltetrahydropteroyltri-L-glutamate + L-Homocysteine <=> Tetrahydropteroyltri-L-glutamate + L-Methionine (R04405, EC 2.1.1.14). Catalysed by 5-methyltetrahydropteroyltriglutamate--homocysteine methyltransferase: V6P94_16605.

Reaction sequence 15 (genes listed for only part of it):
1) Pyruvate => (R)-2-Methylmalate. Reaction R07399.
2) (R)-2-Methylmalate => 2-Methylmaleate. (R)-2-Methylmalate <=> 2-Methylmaleate + H2O (R03896, EC 4.2.1.35). Catalysed by 3-isopropylmalate/(R)-2-methylmalate dehydratase large subunit: leuC (V6P94_13245); 3-isopropylmalate/(R)-2-methylmalate dehydratase small subunit: leuD (V6P94_13250).
3) 2-Methylmaleate => D-erythro-3-Methylmalate. 2-Methylmaleate + H2O <=> D-erythro-3-Methylmalate (R03898, EC 4.2.1.35). Catalysed by 3-isopropylmalate/(R)-2-methylmalate dehydratase large subunit: leuC; 3-isopropylmalate/(R)-2-methylmalate dehydratase small subunit: leuD.
4) D-erythro-3-Methylmalate => 2-Oxobutanoate. 2-Oxobutanoate + CO2 + NADH + H+ <=> D-erythro-3-Methylmalate + NAD+ (R00994, EC 1.1.1.85). Catalysed by 3-isopropylmalate dehydrogenase: leuB (V6P94_13260).

Further reactions:
  N-Acetyl-L-citrulline => L-Citrulline. N-Acetyl-L-citrulline + H2O <=> Acetate + L-Citrulline (R09107, EC 3.5.1.16). Catalysed by acetylornithine deacetylase: argE.
  L-Threonine => 2-Oxobutanoate. L-Threonine <=> 2-Oxobutanoate + Ammonia (R00996, EC 4.3.1.19). Catalysed by threonine dehydratase: ilvA (V6P94_04195), V6P94_17660.
  L-Methionine => S-Adenosyl-L-methionine. Orthophosphate + Diphosphate + S-Adenosyl-L-methionine <=> ATP + L-Methionine + H2O (R00177, EC 2.5.1.6). Catalysed by S-adenosylmethionine synthetase: metK (V6P94_04680).
  O-Phospho-L-homoserine => L-Threonine. O-Phospho-L-homoserine + H2O <=> L-Threonine + Orthophosphate (R01466, EC 4.2.3.1). Catalysed by threonine synthase: thrC (V6P94_22480).
  D-Fructose 1,6-bisphosphate <=> D-Glyceraldehyde 3-phosphate. D-Fructose 1,6-bisphosphate <=> Glycerone phosphate + D-Glyceraldehyde 3-phosphate (R01068, EC 4.1.2.13). Catalysed by fructose-bisphosphate aldolase, class II: fba (V6P94_04710).
  3-(4-Hydroxyphenyl)pyruvate => L-Tyrosine. L-Tyrosine + 2-Oxoglutarate <=> 3-(4-Hydroxyphenyl)pyruvate + L-Glutamate (R00734, EC 2.6.1.57, 2.6.1.9). Catalysed by histidinol-phosphate aminotransferase: hisC; aromatic-amino-acid transaminase: V6P94_17805.
  Prephenate => L-Arogenate. Oxaloacetate + L-Arogenate <=> L-Aspartate + Prephenate (R01731, EC 2.6.1.57). Catalysed by aromatic-amino-acid transaminase: V6P94_17805.
  L-Arogenate => L-Phenylalanine. L-Arogenate <=> L-Phenylalanine + H2O + CO2 (R00691, EC 4.2.1.51). Catalysed by chorismate mutase / prephenate dehydratase: pheA.
  L-Serine => O-Acetyl-L-serine. L-Serine + Acetyl-CoA <=> O-Acetyl-L-serine + CoA (R00586, EC 2.3.1.30). Catalysed by serine O-acetyltransferase: epsC (V6P94_03365), cysE (V6P94_07860).
  Pyruvate => Oxaloacetate. ATP + Pyruvate + HCO3- <=> ADP + Orthophosphate + Oxaloacetate (R00344, EC 6.4.1.1). Catalysed by pyruvate carboxylase subunit B: oadA (V6P94_02845).
  3-Methyl-2-oxobutanoic acid => alpha-Isopropylmalate. alpha-Isopropylmalate + CoA <=> Acetyl-CoA + 3-Methyl-2-oxobutanoic acid + H2O (R01213, EC 2.3.3.13). Catalysed by 2-isopropylmalate synthase: leuA (V6P94_07960).
  alpha-Isopropylmalate => (2R,3S)-3-Isopropylmalate. (2R,3S)-3-Isopropylmalate <=> alpha-Isopropylmalate (R10170, EC 4.2.1.33). Catalysed by 3-isopropylmalate/(R)-2-methylmalate dehydratase large subunit: leuC; 3-isopropylmalate/(R)-2-methylmalate dehydratase small subunit: leuD.
  (2R,3S)-3-Isopropylmalate => 4-Methyl-2-oxopentanoate. (2R,3S)-3-Isopropylmalate + NAD+ <=> 4-Methyl-2-oxopentanoate + CO2 + NADH + H+ (R10052, EC 1.1.1.85). Catalysed by 3-isopropylmalate dehydrogenase: leuB.
  L-Aspartate => L-Asparagine. ATP + L-Aspartate + L-Glutamine + H2O <=> AMP + Diphosphate + L-Asparagine + L-Glutamate (R00578, EC 6.3.5.4). Catalysed by asparagine synthase (glutamine-hydrolysing): V6P94_11460.
  L-Glutamate => L-Glutamine. ATP + L-Glutamate + Ammonia <=> ADP + Orthophosphate + L-Glutamine (R00253, EC 6.3.1.2). Catalysed by glutamine synthetase: V6P94_03285, V6P94_12740, V6P94_18150.
  L-Glutamine => L-Glutamate. 2 L-Glutamate + NADP+ <=> L-Glutamine + 2-Oxoglutarate + NADPH + H+ (R00114, EC 1.4.1.13). Catalysed by glutamate synthase (NADPH) large chain: gltB (V6P94_01370).
  Glycine <=> L-Serine. 5,10-Methylenetetrahydrofolate + Glycine + H2O <=> Tetrahydrofolate + L-Serine (R00945, EC 2.1.2.1). Catalysed by glycine hydroxymethyltransferase: glyA (V6P94_04960), glyA (V6P94_06805), glyA (V6P94_12295).
  L-Serine => Pyruvate. L-Serine <=> Pyruvate + Ammonia (R00220, EC 4.3.1.17, 4.3.1.19). Catalysed by L-serine dehydratase: V6P94_21840; threonine dehydratase: ilvA, V6P94_17660.
  2-Oxoglutarate <=> L-Glutamate. L-Alanine + 2-Oxoglutarate <=> Pyruvate + L-Glutamate (R00258, EC 2.6.1.2). Catalysed by alanine-synthesizing transaminase: V6P94_10220.
  (S)-1-Pyrroline-5-carboxylate => L-Proline. L-Proline + NAD+ <=> (S)-1-Pyrroline-5-carboxylate + NADH + H+ (R01248, EC 1.5.1.2). Catalysed by pyrroline-5-carboxylate reductase: proC.
  L-Phenylalanine => L-Tyrosine. Tetrahydrobiopterin + L-Phenylalanine + Oxygen <=> Dihydrobiopterin + L-Tyrosine + H2O (R01795, EC 1.14.16.1). Catalysed by phenylalanine-4-hydroxylase: phhA (V6P94_19835).
  O-Acetyl-L-serine => S-Sulfo-L-cysteine. O-Acetyl-L-serine + Thiosulfate <=> S-Sulfo-L-cysteine + Acetate (R03132, EC 2.5.1.144). Catalysed by S-sulfo-L-cysteine synthase (O-acetyl-L-serine-dependent): cysM (V6P94_09120).
  L-Histidinol => L-Histidine. L-Histidinol + 2 NAD+ + H2O <=> L-Histidine + 2 NADH + 2 H+ (R01158, EC 1.1.1.23). Catalysed by histidinol dehydrogenase: hisD.

The pathway described above: Biosynthesis of amino acids - Pseudomonas sp. ML2-2023-3
KEGG pathway psml01230
Class: Pathway map

This map presents a modular architecture of the biosynthesis pathways of twenty amino acids, which may be viewed as consisting of the core part and its extensions. The core part is the KEGG module for conversion of three-carbon compounds from glyceraldehyde-3P to pyruvate, together with the pathways around serine and glycine. This KEGG module is the most conserved one in the KEGG MODULE database and is found in almost all the completely sequenced genomes. The extensions are the pathways containing the reaction modules RM001, RM033, RM032, and RM002 for biosynthesis of branched-chain amino acids (left) and basic amino acids (bottom), and the pathways for biosynthesis of histidine and aromatic amino acids (top right). It is interesting to note that the so-called essential amino acids that cannot be synthesized in human and other organisms generally appear in these extensions. Furthermore, the bottom extension of basic amino acids appears to be most divergent containing multiple pathways for lysine biosynthesis and multiple gene sets for arginine biosynthesis.

Modules complete in this genome:
  Valine/isoleucine biosynthesis, pyruvate => valine / 2-oxobutanoate => isoleucine (M00019)
  Serine biosynthesis, glycerate-3P => serine (M00020)
  Cysteine biosynthesis, serine => cysteine (M00021)
  Shikimate pathway, phosphoenolpyruvate + erythrose-4P => chorismate (M00022)
  Tryptophan biosynthesis, chorismate => tryptophan (M00023)
  Phenylalanine biosynthesis, chorismate => phenylpyruvate => phenylalanine (M00024)
  Histidine biosynthesis, PRPP => histidine (M00026)
  Ornithine biosynthesis, glutamate => ornithine (M00028)
  Citrate cycle, first carbon oxidation, oxaloacetate => 2-oxoglutarate (M00010)
  Glycolysis, core module involving three-carbon compounds (M00002)
  Pentose phosphate pathway, non-oxidative phase, fructose-6P => ribose-5P (M00007)
  Proline biosynthesis, glutamate => proline (M00015)
  Lysine biosynthesis, succinyl-DAP pathway, aspartate => lysine (M00016)
  Isoleucine biosynthesis, threonine => 2-oxobutanoate => isoleucine (M00570)
  Leucine biosynthesis, 2-oxoisovalerate => 2-oxoisocaproate (M00432)
  Arginine biosynthesis, ornithine => arginine (M00844)
